One subsystem of Path2Models BMID000000142787, a genome-scale metabolic model of Listeria monocytogenes serotype 4a (strain L99): 1 reaction and 4 genes.
The model assigns no subsystems; reactions are grouped by the KEGG pathway of their KEGG reaction, so a group may be only a fragment of its pathway. Arrows are two-way because the pipeline did not curate directions.

1. Acetyl-CoA:carbon-dioxide ligase (ADP-forming), EC 6.4.1.2
   H(+) + malonyl-CoA(5-) + ADP + phosphate <-> acetyl-CoA(4-) + ATP + bicarbonate  (intracellular)
   Genes: lmo4a_1413 or lmo4a_1414 or lmo4a_1628 or lmo4a_1629

Genes: lmo4a_1413, lmo4a_1414, lmo4a_1628, lmo4a_1629

Subsystem: Aflatoxin biosynthesis